Aflatoxin biosynthesis in Sphaerochaeta globosa (strain ATCC BAA-1886 / DSM 22777 / Buddy)
Subsystem of Path2Models BMID000000141639, a genome-scale metabolic model of Sphaerochaeta globosa (strain ATCC BAA-1886 / DSM 22777 / Buddy). It holds 1 reaction and 4 genes.
The model assigns no subsystems; reactions are grouped by the KEGG pathway of their KEGG reaction, so a group may be only a fragment of its pathway. Arrows are two-way because the pipeline did not curate directions.

reaction | equation | compartment | EC | gene rule | PMID
MNXR358_i: Acetyl-CoA:carbon-dioxide ligase (ADP-forming) | H(+) + malonyl-CoA(5-) + ADP + phosphate ⇌ acetyl-CoA(4-) + ATP + bicarbonate | intracellular | 6.4.1.2 | SpiBuddy_0473 or SpiBuddy_0474 or SpiBuddy_0475 or SpiBuddy_0476 | -

Genes: SpiBuddy_0473, SpiBuddy_0474, SpiBuddy_0475, SpiBuddy_0476